Pathway: O-Antigen nucleotide sugar biosynthesis - Rhodopseudomonas sp. P2A-2r
KEGG pathway rhor00541
Organism: Rhodopseudomonas sp. P2A-2r (Prokaryotes > Bacteria > Alphaproteobacteria > Rhodopseudomonas)
Projected from a reference pathway through KEGG orthologs, so not all of it need apply to this organism.
Only part of this genome's gene assignments is listed here.
Class: Metabolism > Glycan biosynthesis and metabolism

## ADP-LDmanHep biosynthesis, sedoheptulose-7P => ADP-LDmanHep (module M00064, complete in this genome)
(1) Sedoheptulose 7-phosphate <=> D-glycero-beta-D-manno-Heptose 7-phosphate (R05645, EC 5.3.1.28). Catalysed by D-sedoheptulose 7-phosphate isomerase: ONR75_23195.
(2) D-glycero-beta-D-manno-Heptose 7-phosphate => D-glycero-beta-D-manno-Heptose 1,7-bisphosphate. ATP + D-glycero-beta-D-manno-Heptose 7-phosphate <=> ADP + D-glycero-beta-D-manno-Heptose 1,7-bisphosphate (R05646, EC 2.7.1.167). Catalysed by D-beta-D-heptose 7-phosphate kinase / D-beta-D-heptose 1-phosphate adenosyltransferase: rfaE1 (ONR75_23180).
(3) D-glycero-beta-D-manno-Heptose 1,7-bisphosphate => D-glycero-beta-D-manno-Heptose 1-phosphate. D-glycero-beta-D-manno-Heptose 1,7-bisphosphate + H2O <=> D-glycero-beta-D-manno-Heptose 1-phosphate + Orthophosphate (R05647, EC 3.1.3.82). Catalysed by D-glycero-D-manno-heptose 1,7-bisphosphate phosphatase: ONR75_23200.
(4) D-glycero-beta-D-manno-Heptose 1-phosphate => ADP-D-glycero-beta-D-manno-heptose. ATP + D-glycero-beta-D-manno-Heptose 1-phosphate <=> Diphosphate + ADP-D-glycero-beta-D-manno-heptose (R05644, EC 2.7.7.70). Catalysed by D-beta-D-heptose 7-phosphate kinase / D-beta-D-heptose 1-phosphate adenosyltransferase: rfaE1.
(5) ADP-D-glycero-beta-D-manno-heptose <=> ADP-L-glycero-beta-D-manno-heptose (R05176, EC 5.1.3.20). Catalysed by ADP-L-glycero-D-manno-heptose 6-epimerase: rfaD (ONR75_23185).

## GDP-D-Rha biosynthesis, GDP-Man => GDP-D-Rha (module M01018, complete in this genome)
(1) GDP-mannose => GDP-4-dehydro-6-deoxy-D-mannose. GDP-mannose <=> GDP-4-dehydro-6-deoxy-D-mannose + H2O (R00888, EC 4.2.1.47). Catalysed by GDPmannose 4,6-dehydratase: gmd (ONR75_25230).
(2) GDP-4-dehydro-6-deoxy-D-mannose => GDP-6-deoxy-D-mannose. GDP-6-deoxy-D-mannose + NAD+ <=> GDP-4-dehydro-6-deoxy-D-mannose + NADH + H+ (R03397, EC 1.1.1.281). Catalysed by GDP-4-dehydro-6-deoxy-D-mannose reductase: ONR75_25225. Alternatively: GDP-6-deoxy-D-mannose + NADP+ <=> GDP-4-dehydro-6-deoxy-D-mannose + NADPH + H+ (R03399, EC 1.1.1.281). Catalysed by GDP-4-dehydro-6-deoxy-D-mannose reductase: ONR75_25225.

## CMP-KDO biosynthesis, ribulose-5P => CMP-KDO (module M00063, partly present)
(1) D-Ribulose 5-phosphate <=> D-Arabinose 5-phosphate. D-Arabinose 5-phosphate <=> D-Ribulose 5-phosphate (R01530, EC 5.3.1.13). Catalysed by arabinose-5-phosphate isomerase: ONR75_06465.
(2) D-Arabinose 5-phosphate => 3-Deoxy-D-manno-octulosonate 8-phosphate. 3-Deoxy-D-manno-octulosonate 8-phosphate + Orthophosphate <=> Phosphoenolpyruvate + D-Arabinose 5-phosphate + H2O (R03254, EC 2.5.1.55). Catalysed by 2-dehydro-3-deoxyphosphooctonate aldolase (KDO 8-P synthase): kdsA (ONR75_19490).
(3) 3-Deoxy-D-manno-octulosonate 8-phosphate => 3-Deoxy-D-manno-octulosonate. Reaction R03350.
(4) 3-Deoxy-D-manno-octulosonate => CMP-3-deoxy-D-manno-octulosonate. CTP + 3-Deoxy-D-manno-octulosonate <=> Diphosphate + CMP-3-deoxy-D-manno-octulosonate (R03351, EC 2.7.7.38). Catalysed by 3-deoxy-manno-octulosonate cytidylyltransferase (CMP-KDO synthetase): ONR75_27585.

## dTDP-L-Rha biosynthesis, Glc-1P => dTDP-L-Rha (module M00793, partly present)
(1) D-Glucose 1-phosphate => dTDP-glucose. dTTP + D-Glucose 1-phosphate <=> Diphosphate + dTDP-glucose (R02328, EC 2.7.7.24). Catalysed by glucose-1-phosphate thymidylyltransferase: rfbA (ONR75_25245).
(2) dTDP-glucose => dTDP-4-oxo-6-deoxy-D-glucose. dTDP-glucose <=> dTDP-4-oxo-6-deoxy-D-glucose + H2O (R06513, EC 4.2.1.46). Catalysed by dTDP-glucose 4,6-dehydratase: rfbB (ONR75_25255).
(3) dTDP-4-oxo-6-deoxy-D-glucose => dTDP-4-dehydro-beta-L-rhamnose. Reaction R06514.
(4) dTDP-4-dehydro-beta-L-rhamnose => dTDP-L-rhamnose. dTDP-L-rhamnose + NADP+ <=> dTDP-4-dehydro-beta-L-rhamnose + NADPH + H+ (R02777, EC 1.1.1.133). Catalysed by dTDP-4-dehydrorhamnose reductase: rfbD (ONR75_25250).

## GDP-DDmanHep biosynthesis, sedoheptulose-7P => GDP-DDmanHep (module M01028, partly present)
(1) Sedoheptulose 7-phosphate <=> D-glycero-alpha-D-manno-Heptose 7-phosphate (R09769, EC 5.3.1.28). Catalysed by D-sedoheptulose 7-phosphate isomerase: ONR75_23195.
(2) D-glycero-alpha-D-manno-Heptose 7-phosphate => D-glycero-alpha-D-manno-Heptose 1,7-bisphosphate. Reaction R09770.
(3) D-glycero-alpha-D-manno-Heptose 1,7-bisphosphate => D-glycero-alpha-D-manno-Heptose 1-phosphate. D-glycero-alpha-D-manno-Heptose 1,7-bisphosphate + H2O <=> D-glycero-alpha-D-manno-Heptose 1-phosphate + Orthophosphate (R09771, EC 3.1.3.83). Catalysed by D-glycero-D-manno-heptose 1,7-bisphosphate phosphatase: ONR75_23200.
(4) D-glycero-alpha-D-manno-Heptose 1-phosphate => GDP-D-glycero-alpha-D-manno-heptose. Reaction R09772.

## Further reactions
- UDP-2-acetamido-2-deoxy-alpha-D-ribo-hex-3-uluronate => UDP-2-acetamido-3-amino-2,3-dideoxy-alpha-D-glucuronate. UDP-2-acetamido-2-deoxy-alpha-D-ribo-hex-3-uluronate + L-Glutamate <=> UDP-2-acetamido-3-amino-2,3-dideoxy-alpha-D-glucuronate + 2-Oxoglutarate (R10141, EC 2.6.1.98). Catalysed by UDP-2-acetamido-2-deoxy-ribo-hexuluronate aminotransferase: ONR75_23140.
- dTDP-4-oxo-6-deoxy-D-glucose => dTDP-4-amino-4,6-dideoxy-D-galactose. dTDP-4-amino-4,6-dideoxy-D-galactose + 2-Oxoglutarate <=> dTDP-4-oxo-6-deoxy-D-glucose + L-Glutamate (R04438, EC 2.6.1.59). Catalysed by dTDP-4-amino-4,6-dideoxygalactose transaminase: rffA (ONR75_25155).
- D-Mannose 1-phosphate <=> GDP-mannose. GTP + D-Mannose 1-phosphate <=> Diphosphate + GDP-mannose (R00885, EC 2.7.7.13). Catalysed by mannose-1-phosphate guanylyltransferase / mannose-6-phosphate isomerase: ONR75_23160.
- D-Glucose 1-phosphate <=> UDP-glucose. UTP + D-Glucose 1-phosphate <=> Diphosphate + UDP-glucose (R00289, EC 2.7.7.9). Catalysed by UTP--glucose-1-phosphate uridylyltransferase: galU (ONR75_06485).

## Modules complete in this genome
- ADP-LDmanHep biosynthesis, sedoheptulose-7P => ADP-LDmanHep (M00064)
- GDP-D-Rha biosynthesis, GDP-Man => GDP-D-Rha (M01018)
